One subsystem of H_sapiens_RECON1 (ankueken/SCC), a genome-scale metabolic model of an organism or community that the file does not name: 134 reactions and 13 genes.

1. Fatty acid  CoA ligase  tetradecanoate_k1
   ATP [cytosol] + Coenzyme A [cytosol] + Tetradecanoate (n-C14:0) [cytosol] + Enzyme_GPR_212 => Enzyme_GPR_212_complex
   Genes: 2181_AT1

2. Fatty acid  CoA ligase  tetradecanoate_k1
   Enzyme_GPR_212_complex => ATP [cytosol] + Coenzyme A [cytosol] + Tetradecanoate (n-C14:0) [cytosol] + Enzyme_GPR_212
   Genes: 2181_AT1

3. Fatty acid  CoA ligase  tetradecanoate_k2
   Enzyme_GPR_212_complex => Diphosphate [cytosol] + AMP [cytosol] + Tetradecanoyl-CoA (n-C14:0CoA) [cytosol] + Enzyme_GPR_212
   Genes: 2181_AT1

4. Fatty-acid--CoA ligase
   ATP [cytosol] + Coenzyme A [cytosol] + Ptdca c [cytosol] + Enzyme_GPR_235 => Enzyme_GPR_235_complex
   Genes: 22305_AT2 or 2182_AT1 or 2180_AT1 or 2181_AT2 or 2181_AT1 or 22305_AT1

5. FACOAL150_k1
   Enzyme_GPR_235_complex => ATP [cytosol] + Coenzyme A [cytosol] + Ptdca c [cytosol] + Enzyme_GPR_235
   Genes: 22305_AT2 or 2182_AT1 or 2180_AT1 or 2181_AT2 or 2181_AT1 or 22305_AT1

6. FACOAL150_k2
   Diphosphate [cytosol] + AMP [cytosol] + Ptdcacoa c [cytosol] + Enzyme_GPR_235 => Enzyme_GPR_235_complex
   Genes: 22305_AT2 or 2182_AT1 or 2180_AT1 or 2181_AT2 or 2181_AT1 or 22305_AT1

7. Fatty-acid--CoA ligase
   Enzyme_GPR_235_complex => Diphosphate [cytosol] + AMP [cytosol] + Ptdcacoa c [cytosol] + Enzyme_GPR_235
   Genes: 22305_AT2 or 2182_AT1 or 2180_AT1 or 2181_AT2 or 2181_AT1 or 22305_AT1

8. Fatty-acid--CoA ligase
   ATP [cytosol] + Coenzyme A [cytosol] + Hpdca c [cytosol] + Enzyme_GPR_235 => Enzyme_GPR_235_complex
   Genes: 22305_AT2 or 2182_AT1 or 2180_AT1 or 2181_AT2 or 2181_AT1 or 22305_AT1

9. FACOAL170_k1
   Enzyme_GPR_235_complex => ATP [cytosol] + Coenzyme A [cytosol] + Hpdca c [cytosol] + Enzyme_GPR_235
   Genes: 22305_AT2 or 2182_AT1 or 2180_AT1 or 2181_AT2 or 2181_AT1 or 22305_AT1

10. FACOAL170_k2
   Diphosphate [cytosol] + AMP [cytosol] + Hpdcacoa c [cytosol] + Enzyme_GPR_235 => Enzyme_GPR_235_complex
   Genes: 22305_AT2 or 2182_AT1 or 2180_AT1 or 2181_AT2 or 2181_AT1 or 22305_AT1

11. Fatty-acid--CoA ligase
   Enzyme_GPR_235_complex => Diphosphate [cytosol] + AMP [cytosol] + Hpdcacoa c [cytosol] + Enzyme_GPR_235
   Genes: 22305_AT2 or 2182_AT1 or 2180_AT1 or 2181_AT2 or 2181_AT1 or 22305_AT1

12. Fatty acid  CoA ligase  hexadecanoate_k1, EC 6.2.1.3
   ATP [cytosol] + Coenzyme A [cytosol] + Hexadecanoate (n-C16:0) [cytosol] + Enzyme_GPR_214 => Enzyme_GPR_214_complex
   Genes: 2181_AT2 or 22305_AT2 or 51703_AT1 or 22305_AT1 or 2180_AT1 or 2181_AT1

13. Fatty acid  CoA ligase  hexadecanoate_k1, EC 6.2.1.3
   Enzyme_GPR_214_complex => ATP [cytosol] + Coenzyme A [cytosol] + Hexadecanoate (n-C16:0) [cytosol] + Enzyme_GPR_214
   Genes: 2181_AT2 or 22305_AT2 or 51703_AT1 or 22305_AT1 or 2180_AT1 or 2181_AT1

14. Fatty acid  CoA ligase  hexadecanoate_k2, EC 6.2.1.3
   Enzyme_GPR_214_complex => Diphosphate [cytosol] + AMP [cytosol] + Palmitoyl-CoA (n-C16:0CoA) [cytosol] + Enzyme_GPR_214
   Genes: 2181_AT2 or 22305_AT2 or 51703_AT1 or 22305_AT1 or 2180_AT1 or 2181_AT1

15. Fatty acid  CoA ligase  hexadecenoate_k1
   ATP [cytosol] + Coenzyme A [cytosol] + Hexadecenoate (n-C16:1) [cytosol] + Enzyme_GPR_210 => Enzyme_GPR_210_complex
   Genes: 2180_AT1

16. Fatty acid  CoA ligase  hexadecenoate_k1
   Enzyme_GPR_210_complex => ATP [cytosol] + Coenzyme A [cytosol] + Hexadecenoate (n-C16:1) [cytosol] + Enzyme_GPR_210
   Genes: 2180_AT1

17. Fatty acid  CoA ligase  hexadecenoate_k2
   Diphosphate [cytosol] + AMP [cytosol] + Hexadecenoyl-CoA (n-C16:1CoA) [cytosol] + Enzyme_GPR_210 => Enzyme_GPR_210_complex
   Genes: 2180_AT1

18. Fatty acid  CoA ligase  hexadecenoate_k2
   Enzyme_GPR_210_complex => Diphosphate [cytosol] + AMP [cytosol] + Hexadecenoyl-CoA (n-C16:1CoA) [cytosol] + Enzyme_GPR_210
   Genes: 2180_AT1

19. Fatty-acid--CoA ligase
   ATP [cytosol] + Coenzyme A [cytosol] + Vacc c [cytosol] + Enzyme_GPR_210 => Enzyme_GPR_210_complex
   Genes: 2180_AT1

20. FACOAL1812_k1
   Enzyme_GPR_210_complex => ATP [cytosol] + Coenzyme A [cytosol] + Vacc c [cytosol] + Enzyme_GPR_210
   Genes: 2180_AT1

21. FACOAL1812_k2
   Diphosphate [cytosol] + AMP [cytosol] + Vacccoa c [cytosol] + Enzyme_GPR_210 => Enzyme_GPR_210_complex
   Genes: 2180_AT1

22. Fatty-acid--CoA ligase
   Enzyme_GPR_210_complex => Diphosphate [cytosol] + AMP [cytosol] + Vacccoa c [cytosol] + Enzyme_GPR_210
   Genes: 2180_AT1

23. Fatty-acid--CoA ligase
   ATP [cytosol] + Coenzyme A [cytosol] + Elaid c [cytosol] + Enzyme_GPR_210 => Enzyme_GPR_210_complex
   Genes: 2180_AT1

24. FACOAL1813_k1
   Enzyme_GPR_210_complex => ATP [cytosol] + Coenzyme A [cytosol] + Elaid c [cytosol] + Enzyme_GPR_210
   Genes: 2180_AT1

25. FACOAL1813_k2
   Diphosphate [cytosol] + AMP [cytosol] + Trans-Octadec-2-enoyl-CoA [cytosol] + Enzyme_GPR_210 => Enzyme_GPR_210_complex
   Genes: 2180_AT1

26. Fatty-acid--CoA ligase
   Enzyme_GPR_210_complex => Diphosphate [cytosol] + AMP [cytosol] + Trans-Octadec-2-enoyl-CoA [cytosol] + Enzyme_GPR_210
   Genes: 2180_AT1

27. Linoleic acid:CoA ligase (AMP-forming), EC 6.2.1.3
   ATP [cytosol] + Coenzyme A [cytosol] + Lnlc c [cytosol] + Enzyme_GPR_210 => Enzyme_GPR_210_complex
   Genes: 2180_AT1

28. FACOAL1821_k1, EC 6.2.1.3
   Enzyme_GPR_210_complex => ATP [cytosol] + Coenzyme A [cytosol] + Lnlc c [cytosol] + Enzyme_GPR_210
   Genes: 2180_AT1

29. FACOAL1821_k2, EC 6.2.1.3
   Diphosphate [cytosol] + AMP [cytosol] + Lnlccoa c [cytosol] + Enzyme_GPR_210 => Enzyme_GPR_210_complex
   Genes: 2180_AT1

30. Linoleic acid:CoA ligase (AMP-forming), EC 6.2.1.3
   Enzyme_GPR_210_complex => Diphosphate [cytosol] + AMP [cytosol] + Lnlccoa c [cytosol] + Enzyme_GPR_210
   Genes: 2180_AT1

31. Fatty-acid--CoA ligase
   ATP [cytosol] + Coenzyme A [cytosol] + Lneldc c [cytosol] + Enzyme_GPR_210 => Enzyme_GPR_210_complex
   Genes: 2180_AT1

32. FACOAL1822_k1
   Enzyme_GPR_210_complex => ATP [cytosol] + Coenzyme A [cytosol] + Lneldc c [cytosol] + Enzyme_GPR_210
   Genes: 2180_AT1

33. FACOAL1822_k2
   Diphosphate [cytosol] + AMP [cytosol] + Lneldccoa c [cytosol] + Enzyme_GPR_210 => Enzyme_GPR_210_complex
   Genes: 2180_AT1

34. Fatty-acid--CoA ligase
   Enzyme_GPR_210_complex => Diphosphate [cytosol] + AMP [cytosol] + Lneldccoa c [cytosol] + Enzyme_GPR_210
   Genes: 2180_AT1

35. Gamma-Linolenic acid:CoA ligase (AMP-forming)
   ATP [cytosol] + Coenzyme A [cytosol] + Lnlncg c [cytosol] + Enzyme_GPR_210 => Enzyme_GPR_210_complex
   Genes: 2180_AT1

36. FACOAL1831_k1
   Enzyme_GPR_210_complex => ATP [cytosol] + Coenzyme A [cytosol] + Lnlncg c [cytosol] + Enzyme_GPR_210
   Genes: 2180_AT1

37. FACOAL1831_k2
   Diphosphate [cytosol] + AMP [cytosol] + Lnlncgcoa c [cytosol] + Enzyme_GPR_210 => Enzyme_GPR_210_complex
   Genes: 2180_AT1

38. Gamma-Linolenic acid:CoA ligase (AMP-forming)
   Enzyme_GPR_210_complex => Diphosphate [cytosol] + AMP [cytosol] + Lnlncgcoa c [cytosol] + Enzyme_GPR_210
   Genes: 2180_AT1

39. Alpha-Linolenic acid:CoA ligase (AMP-forming), EC 6.2.1.3
   ATP [cytosol] + Coenzyme A [cytosol] + Lnlnca c [cytosol] + Enzyme_GPR_210 => Enzyme_GPR_210_complex
   Genes: 2180_AT1

40. FACOAL1832_k1, EC 6.2.1.3
   Enzyme_GPR_210_complex => ATP [cytosol] + Coenzyme A [cytosol] + Lnlnca c [cytosol] + Enzyme_GPR_210
   Genes: 2180_AT1

41. FACOAL1832_k2, EC 6.2.1.3
   Diphosphate [cytosol] + AMP [cytosol] + Lnlncacoa c [cytosol] + Enzyme_GPR_210 => Enzyme_GPR_210_complex
   Genes: 2180_AT1

42. Alpha-Linolenic acid:CoA ligase (AMP-forming), EC 6.2.1.3
   Enzyme_GPR_210_complex => Diphosphate [cytosol] + AMP [cytosol] + Lnlncacoa c [cytosol] + Enzyme_GPR_210
   Genes: 2180_AT1

43. Fatty-acid--CoA ligase
   ATP [cytosol] + Coenzyme A [cytosol] + Strdnc c [cytosol] + Enzyme_GPR_210 => Enzyme_GPR_210_complex
   Genes: 2180_AT1

44. FACOAL184_k1
   Enzyme_GPR_210_complex => ATP [cytosol] + Coenzyme A [cytosol] + Strdnc c [cytosol] + Enzyme_GPR_210
   Genes: 2180_AT1

45. FACOAL184_k2
   Diphosphate [cytosol] + AMP [cytosol] + Strdnccoa c [cytosol] + Enzyme_GPR_210 => Enzyme_GPR_210_complex
   Genes: 2180_AT1

46. Fatty-acid--CoA ligase
   Enzyme_GPR_210_complex => Diphosphate [cytosol] + AMP [cytosol] + Strdnccoa c [cytosol] + Enzyme_GPR_210
   Genes: 2180_AT1

47. Fatty-acid--CoA ligase
   ATP [cytosol] + Coenzyme A [cytosol] + Arachidic acid [cytosol] + Enzyme_GPR_210 => Enzyme_GPR_210_complex
   Genes: 2180_AT1

48. FACOAL200_k1
   Enzyme_GPR_210_complex => ATP [cytosol] + Coenzyme A [cytosol] + Arachidic acid [cytosol] + Enzyme_GPR_210
   Genes: 2180_AT1

49. FACOAL200_k2
   Diphosphate [cytosol] + AMP [cytosol] + Arachidyl coenzyme A [cytosol] + Enzyme_GPR_210 => Enzyme_GPR_210_complex
   Genes: 2180_AT1

50. Fatty-acid--CoA ligase
   Enzyme_GPR_210_complex => Diphosphate [cytosol] + AMP [cytosol] + Arachidyl coenzyme A [cytosol] + Enzyme_GPR_210
   Genes: 2180_AT1

51. Fatty-acid--CoA ligase
   ATP [cytosol] + Coenzyme A [cytosol] + Dlnlcg c [cytosol] + Enzyme_GPR_210 => Enzyme_GPR_210_complex
   Genes: 2180_AT1

52. FACOAL203_k1
   Enzyme_GPR_210_complex => ATP [cytosol] + Coenzyme A [cytosol] + Dlnlcg c [cytosol] + Enzyme_GPR_210
   Genes: 2180_AT1

53. FACOAL203_k2
   Diphosphate [cytosol] + AMP [cytosol] + Dlnlcgcoa c [cytosol] + Enzyme_GPR_210 => Enzyme_GPR_210_complex
   Genes: 2180_AT1

54. Fatty-acid--CoA ligase
   Enzyme_GPR_210_complex => Diphosphate [cytosol] + AMP [cytosol] + Dlnlcgcoa c [cytosol] + Enzyme_GPR_210
   Genes: 2180_AT1

55. FACOAL204_k1, EC 6.2.1.15
   ATP [cytosol] + Coenzyme A [cytosol] + Arachd c [cytosol] + Enzyme_GPR_210 => Enzyme_GPR_210_complex
   Genes: 2180_AT1

56. FACOAL204_k1, EC 6.2.1.15
   Enzyme_GPR_210_complex => ATP [cytosol] + Coenzyme A [cytosol] + Arachd c [cytosol] + Enzyme_GPR_210
   Genes: 2180_AT1

57. FACOAL204_k2, EC 6.2.1.15
   Diphosphate [cytosol] + AMP [cytosol] + Arachdcoa c [cytosol] + Enzyme_GPR_210 => Enzyme_GPR_210_complex
   Genes: 2180_AT1

58. FACOAL204_k2, EC 6.2.1.15
   Enzyme_GPR_210_complex => Diphosphate [cytosol] + AMP [cytosol] + Arachdcoa c [cytosol] + Enzyme_GPR_210
   Genes: 2180_AT1

59. Fatty-acid--CoA ligase
   ATP [cytosol] + Coenzyme A [cytosol] + Eicostet c [cytosol] + Enzyme_GPR_210 => Enzyme_GPR_210_complex
   Genes: 2180_AT1

60. FACOAL2042_k1
   Enzyme_GPR_210_complex => ATP [cytosol] + Coenzyme A [cytosol] + Eicostet c [cytosol] + Enzyme_GPR_210
   Genes: 2180_AT1

61. FACOAL2042_k2
   Diphosphate [cytosol] + AMP [cytosol] + Eicostetcoa c [cytosol] + Enzyme_GPR_210 => Enzyme_GPR_210_complex
   Genes: 2180_AT1

62. Fatty-acid--CoA ligase
   Enzyme_GPR_210_complex => Diphosphate [cytosol] + AMP [cytosol] + Eicostetcoa c [cytosol] + Enzyme_GPR_210
   Genes: 2180_AT1

63. Fatty-acid--CoA ligase
   ATP [cytosol] + Coenzyme A [cytosol] + Tmndnc c [cytosol] + Enzyme_GPR_210 => Enzyme_GPR_210_complex
   Genes: 2180_AT1

64. FACOAL205_k1
   Enzyme_GPR_210_complex => ATP [cytosol] + Coenzyme A [cytosol] + Tmndnc c [cytosol] + Enzyme_GPR_210
   Genes: 2180_AT1

65. FACOAL205_k2
   Diphosphate [cytosol] + AMP [cytosol] + Tmndnccoa c [cytosol] + Enzyme_GPR_210 => Enzyme_GPR_210_complex
   Genes: 2180_AT1

66. Fatty-acid--CoA ligase
   Enzyme_GPR_210_complex => Diphosphate [cytosol] + AMP [cytosol] + Tmndnccoa c [cytosol] + Enzyme_GPR_210
   Genes: 2180_AT1

67. Fatty-acid--CoA ligase
   ATP [cytosol] + Coenzyme A [cytosol] + Adrn c [cytosol] + Enzyme_GPR_210 => Enzyme_GPR_210_complex
   Genes: 2180_AT1

68. FACOAL224_k1
   Enzyme_GPR_210_complex => ATP [cytosol] + Coenzyme A [cytosol] + Adrn c [cytosol] + Enzyme_GPR_210
   Genes: 2180_AT1

69. FACOAL224_k2
   Diphosphate [cytosol] + AMP [cytosol] + Adrncoa c [cytosol] + Enzyme_GPR_210 => Enzyme_GPR_210_complex
   Genes: 2180_AT1

70. Fatty-acid--CoA ligase
   Enzyme_GPR_210_complex => Diphosphate [cytosol] + AMP [cytosol] + Adrncoa c [cytosol] + Enzyme_GPR_210
   Genes: 2180_AT1

71. Fatty-acid--CoA ligase
   ATP [cytosol] + Coenzyme A [cytosol] + Dcsptn1 c [cytosol] + Enzyme_GPR_210 => Enzyme_GPR_210_complex
   Genes: 2180_AT1

72. FACOAL2251_k1
   Enzyme_GPR_210_complex => ATP [cytosol] + Coenzyme A [cytosol] + Dcsptn1 c [cytosol] + Enzyme_GPR_210
   Genes: 2180_AT1

73. FACOAL2251_k2
   Diphosphate [cytosol] + AMP [cytosol] + Dcsptn1coa c [cytosol] + Enzyme_GPR_210 => Enzyme_GPR_210_complex
   Genes: 2180_AT1

74. Fatty-acid--CoA ligase
   Enzyme_GPR_210_complex => Diphosphate [cytosol] + AMP [cytosol] + Dcsptn1coa c [cytosol] + Enzyme_GPR_210
   Genes: 2180_AT1

75. Fatty-acid--CoA ligase
   ATP [cytosol] + Coenzyme A [cytosol] + Clpnd c [cytosol] + Enzyme_GPR_210 => Enzyme_GPR_210_complex
   Genes: 2180_AT1

76. FACOAL2252_k1
   Enzyme_GPR_210_complex => ATP [cytosol] + Coenzyme A [cytosol] + Clpnd c [cytosol] + Enzyme_GPR_210
   Genes: 2180_AT1

77. FACOAL2252_k2
   Diphosphate [cytosol] + AMP [cytosol] + Clpndcoa c [cytosol] + Enzyme_GPR_210 => Enzyme_GPR_210_complex
   Genes: 2180_AT1

78. Fatty-acid--CoA ligase
   Enzyme_GPR_210_complex => Diphosphate [cytosol] + AMP [cytosol] + Clpndcoa c [cytosol] + Enzyme_GPR_210
   Genes: 2180_AT1

79. FACOAL226_k1
   ATP [cytosol] + Coenzyme A [cytosol] + Crvnc c [cytosol] + Enzyme_GPR_210 => Enzyme_GPR_210_complex
   Genes: 2180_AT1

80. FACOAL226_k1
   Enzyme_GPR_210_complex => ATP [cytosol] + Coenzyme A [cytosol] + Crvnc c [cytosol] + Enzyme_GPR_210
   Genes: 2180_AT1

81. FACOAL226_k2
   Diphosphate [cytosol] + AMP [cytosol] + C226coa c [cytosol] + Enzyme_GPR_210 => Enzyme_GPR_210_complex
   Genes: 2180_AT1

82. FACOAL226_k2
   Enzyme_GPR_210_complex => Diphosphate [cytosol] + AMP [cytosol] + C226coa c [cytosol] + Enzyme_GPR_210
   Genes: 2180_AT1

83. Fatty-acid--CoA ligase
   ATP [cytosol] + Coenzyme A [cytosol] + Lgnc c [cytosol] + Enzyme_GPR_210 => Enzyme_GPR_210_complex
   Genes: 2180_AT1

84. FACOAL240_k1
   Enzyme_GPR_210_complex => ATP [cytosol] + Coenzyme A [cytosol] + Lgnc c [cytosol] + Enzyme_GPR_210
   Genes: 2180_AT1

85. FACOAL240_k2
   Diphosphate [cytosol] + AMP [cytosol] + Lgnccoa c [cytosol] + Enzyme_GPR_210 => Enzyme_GPR_210_complex
   Genes: 2180_AT1

86. Fatty-acid--CoA ligase
   Enzyme_GPR_210_complex => Diphosphate [cytosol] + AMP [cytosol] + Lgnccoa c [cytosol] + Enzyme_GPR_210
   Genes: 2180_AT1

87. Fatty-acid--CoA ligase
   ATP [cytosol] + Coenzyme A [cytosol] + Nrvnc c [cytosol] + Enzyme_GPR_210 => Enzyme_GPR_210_complex
   Genes: 2180_AT1

88. FACOAL241_k1
   Enzyme_GPR_210_complex => ATP [cytosol] + Coenzyme A [cytosol] + Nrvnc c [cytosol] + Enzyme_GPR_210
   Genes: 2180_AT1

89. FACOAL241_k2
   Diphosphate [cytosol] + AMP [cytosol] + Nrvnccoa c [cytosol] + Enzyme_GPR_210 => Enzyme_GPR_210_complex
   Genes: 2180_AT1

90. Fatty-acid--CoA ligase
   Enzyme_GPR_210_complex => Diphosphate [cytosol] + AMP [cytosol] + Nrvnccoa c [cytosol] + Enzyme_GPR_210
   Genes: 2180_AT1

91. FACOAL244 1_k1
   ATP [cytosol] + Coenzyme A [cytosol] + Tettet6 c [cytosol] + Enzyme_GPR_210 => Enzyme_GPR_210_complex
   Genes: 2180_AT1

92. FACOAL244 1_k1
   Enzyme_GPR_210_complex => ATP [cytosol] + Coenzyme A [cytosol] + Tettet6 c [cytosol] + Enzyme_GPR_210
   Genes: 2180_AT1

93. FACOAL244 1_k2
   Diphosphate [cytosol] + AMP [cytosol] + Tettet6coa c [cytosol] + Enzyme_GPR_210 => Enzyme_GPR_210_complex
   Genes: 2180_AT1

94. FACOAL244 1_k2
   Enzyme_GPR_210_complex => Diphosphate [cytosol] + AMP [cytosol] + Tettet6coa c [cytosol] + Enzyme_GPR_210
   Genes: 2180_AT1

95. FACOAL245 1_k1
   ATP [cytosol] + Coenzyme A [cytosol] + Tetpent6 c [cytosol] + Enzyme_GPR_210 => Enzyme_GPR_210_complex
   Genes: 2180_AT1

96. FACOAL245 1_k1
   Enzyme_GPR_210_complex => ATP [cytosol] + Coenzyme A [cytosol] + Tetpent6 c [cytosol] + Enzyme_GPR_210
   Genes: 2180_AT1

97. FACOAL245 1_k2
   Diphosphate [cytosol] + AMP [cytosol] + Tetpent6coa c [cytosol] + Enzyme_GPR_210 => Enzyme_GPR_210_complex
   Genes: 2180_AT1

98. FACOAL245 1_k2
   Enzyme_GPR_210_complex => Diphosphate [cytosol] + AMP [cytosol] + Tetpent6coa c [cytosol] + Enzyme_GPR_210
   Genes: 2180_AT1

99. FACOAL245 2_k1
   ATP [cytosol] + Coenzyme A [cytosol] + Tetpent3 c [cytosol] + Enzyme_GPR_210 => Enzyme_GPR_210_complex
   Genes: 2180_AT1

100. FACOAL245 2_k1
   Enzyme_GPR_210_complex => ATP [cytosol] + Coenzyme A [cytosol] + Tetpent3 c [cytosol] + Enzyme_GPR_210
   Genes: 2180_AT1

101. FACOAL245 2_k2
   Diphosphate [cytosol] + AMP [cytosol] + Tetpent3coa c [cytosol] + Enzyme_GPR_210 => Enzyme_GPR_210_complex
   Genes: 2180_AT1

102. FACOAL245 2_k2
   Enzyme_GPR_210_complex => Diphosphate [cytosol] + AMP [cytosol] + Tetpent3coa c [cytosol] + Enzyme_GPR_210
   Genes: 2180_AT1

103. FACOAL246 1_k1
   ATP [cytosol] + Coenzyme A [cytosol] + Tethex3 c [cytosol] + Enzyme_GPR_210 => Enzyme_GPR_210_complex
   Genes: 2180_AT1

104. FACOAL246 1_k1
   Enzyme_GPR_210_complex => ATP [cytosol] + Coenzyme A [cytosol] + Tethex3 c [cytosol] + Enzyme_GPR_210
   Genes: 2180_AT1

105. FACOAL246 1_k2
   Diphosphate [cytosol] + AMP [cytosol] + Tethex3coa c [cytosol] + Enzyme_GPR_210 => Enzyme_GPR_210_complex
   Genes: 2180_AT1

106. FACOAL246 1_k2
   Enzyme_GPR_210_complex => Diphosphate [cytosol] + AMP [cytosol] + Tethex3coa c [cytosol] + Enzyme_GPR_210
   Genes: 2180_AT1

107. Fatty-acid--CoA ligase (n-C26:0)
   ATP [cytosol] + Coenzyme A [cytosol] + Hexacosanoate n C260 C26H51O2 [cytosol] + Enzyme_GPR_210 => Enzyme_GPR_210_complex
   Genes: 2180_AT1

108. FACOAL260_k1
   Enzyme_GPR_210_complex => ATP [cytosol] + Coenzyme A [cytosol] + Hexacosanoate n C260 C26H51O2 [cytosol] + Enzyme_GPR_210
   Genes: 2180_AT1

109. FACOAL260_k2
   Diphosphate [cytosol] + AMP [cytosol] + Hexacosanoyl CoA n C260CoA C47H82N7O17P3S [cytosol] + Enzyme_GPR_210 => Enzyme_GPR_210_complex
   Genes: 2180_AT1

110. Fatty-acid--CoA ligase (n-C26:0)
   Enzyme_GPR_210_complex => Diphosphate [cytosol] + AMP [cytosol] + Hexacosanoyl CoA n C260CoA C47H82N7O17P3S [cytosol] + Enzyme_GPR_210
   Genes: 2180_AT1

111. FACOAL226_k1
   ATP [cytosol] + Coenzyme A [cytosol] + Crvnc c [cytosol] + Enzyme_GPR_1383 => Enzyme_GPR_1383_complex
   Genes: Empty_grRule_614

112. FACOAL226_k1
   Enzyme_GPR_1383_complex => ATP [cytosol] + Coenzyme A [cytosol] + Crvnc c [cytosol] + Enzyme_GPR_1383
   Genes: Empty_grRule_614

113. FACOAL226_k2
   Enzyme_GPR_1383_complex => Diphosphate [cytosol] + AMP [cytosol] + C226coa c [cytosol] + Enzyme_GPR_1383
   Genes: Empty_grRule_614

114. FACOAL204_k1, EC 6.2.1.15
   ATP [cytosol] + Coenzyme A [cytosol] + Arachd c [cytosol] + Enzyme_GPR_233 => Enzyme_GPR_233_complex
   Genes: 22305_AT1 or 2181_AT2 or 2181_AT1 or 2180_AT1 or 22305_AT2 or 2182_AT1 or 2182_AT2

115. FACOAL204_k1, EC 6.2.1.15
   Enzyme_GPR_233_complex => ATP [cytosol] + Coenzyme A [cytosol] + Arachd c [cytosol] + Enzyme_GPR_233
   Genes: 22305_AT1 or 2181_AT2 or 2181_AT1 or 2180_AT1 or 22305_AT2 or 2182_AT1 or 2182_AT2

116. FACOAL204_k2, EC 6.2.1.15
   Enzyme_GPR_233_complex => Diphosphate [cytosol] + AMP [cytosol] + Arachdcoa c [cytosol] + Enzyme_GPR_233
   Genes: 22305_AT1 or 2181_AT2 or 2181_AT1 or 2180_AT1 or 22305_AT2 or 2182_AT1 or 2182_AT2

117. Fatty acid  CoA ligase  octadecanoate_k1, EC 6.2.1.3
   ATP [cytosol] + Coenzyme A [cytosol] + Octadecanoate (n-C18:0) [cytosol] + Enzyme_GPR_234 => Enzyme_GPR_234_complex
   Genes: 22305_AT2 or 2181_AT2 or 51703_AT1 or 2181_AT1 or 2180_AT1 or 22305_AT1

118. Fatty acid  CoA ligase  octadecanoate_k1, EC 6.2.1.3
   Enzyme_GPR_234_complex => ATP [cytosol] + Coenzyme A [cytosol] + Octadecanoate (n-C18:0) [cytosol] + Enzyme_GPR_234
   Genes: 22305_AT2 or 2181_AT2 or 51703_AT1 or 2181_AT1 or 2180_AT1 or 22305_AT1

119. Fatty acid  CoA ligase  octadecanoate_k2, EC 6.2.1.3
   Enzyme_GPR_234_complex => Diphosphate [cytosol] + AMP [cytosol] + Stearoyl-CoA (n-C18:0CoA) [cytosol] + Enzyme_GPR_234
   Genes: 22305_AT2 or 2181_AT2 or 51703_AT1 or 2181_AT1 or 2180_AT1 or 22305_AT1

120. Fatty acid  CoA ligase  octadecenoate_k1
   ATP [cytosol] + Coenzyme A [cytosol] + Octadecenoate (n-C18:1) [cytosol] + Enzyme_GPR_211 => Enzyme_GPR_211_complex
   Genes: 2180_AT1 or 2181_AT2 or 2181_AT1

121. Fatty acid  CoA ligase  octadecenoate_k1
   Enzyme_GPR_211_complex => ATP [cytosol] + Coenzyme A [cytosol] + Octadecenoate (n-C18:1) [cytosol] + Enzyme_GPR_211
   Genes: 2180_AT1 or 2181_AT2 or 2181_AT1

122. Fatty acid  CoA ligase  octadecenoate_k2
   Enzyme_GPR_211_complex => Diphosphate [cytosol] + AMP [cytosol] + Octadecenoyl-CoA (n-C18:1CoA) [cytosol] + Enzyme_GPR_211
   Genes: 2180_AT1 or 2181_AT2 or 2181_AT1

123. Fatty-acid--CoA ligase
   ATP [cytosol] + Coenzyme A [cytosol] + Prist c [cytosol] + Enzyme_GPR_80 => Enzyme_GPR_80_complex
   Genes: 11001_AT1

124. FACOAL191_k1
   Enzyme_GPR_80_complex => ATP [cytosol] + Coenzyme A [cytosol] + Prist c [cytosol] + Enzyme_GPR_80
   Genes: 11001_AT1

125. Fatty-acid--CoA ligase
   Enzyme_GPR_80_complex => Diphosphate [cytosol] + AMP [cytosol] + Pristcoa c [cytosol] + Enzyme_GPR_80
   Genes: 11001_AT1

126. Fatty-acid--CoA ligase (butanoate), mitochondrial, EC 6.2.1.2
   Coenzyme A [mitochondrion] + ATP [mitochondrion] + Butyrate (n-C4:0) [mitochondrion] + Enzyme_GPR_107 => Enzyme_GPR_107_complex
   Genes: 116285_AT1

127. FACOAL40im_k1, EC 6.2.1.2
   Enzyme_GPR_107_complex => Coenzyme A [mitochondrion] + ATP [mitochondrion] + Butyrate (n-C4:0) [mitochondrion] + Enzyme_GPR_107
   Genes: 116285_AT1

128. Fatty-acid--CoA ligase (butanoate), mitochondrial, EC 6.2.1.2
   Enzyme_GPR_107_complex => Diphosphate [mitochondrion] + AMP [mitochondrion] + Butanoyl-CoA [mitochondrion] + Enzyme_GPR_107
   Genes: 116285_AT1

129. Fatty-acid--CoA ligase (octanoate), EC 6.2.1.3
   ATP [cytosol] + Coenzyme A [cytosol] + Octanoate (n-C8:0) [cytosol] + Enzyme_GPR_213 => Enzyme_GPR_213_complex
   Genes: 2181_AT1 or 2181_AT2

130. FACOAL80_k1, EC 6.2.1.3
   Enzyme_GPR_213_complex => ATP [cytosol] + Coenzyme A [cytosol] + Octanoate (n-C8:0) [cytosol] + Enzyme_GPR_213
   Genes: 2181_AT1 or 2181_AT2

131. Fatty-acid--CoA ligase (octanoate), EC 6.2.1.3
   Enzyme_GPR_213_complex => Diphosphate [cytosol] + AMP [cytosol] + Octanoyl-CoA (n-C8:0CoA) [cytosol] + Enzyme_GPR_213
   Genes: 2181_AT1 or 2181_AT2

132. Beta oxidation  fatty acid
   4 H2O [mitochondrion] + 4 Coenzyme A [mitochondrion] + 4 Nicotinamide adenine dinucleotide [mitochondrion] + 3 Flavin adenine dinucleotide oxidized [mitochondrion] + Trans-Hexadec-2-enoyl-CoA [mitochondrion] + Enzyme_GPR_389 => Enzyme_GPR_389_complex
   Genes: 34_AT1 or 35_AT1

133. FAOXC161802m_k1
   Enzyme_GPR_389_complex => 4 H2O [mitochondrion] + 4 Coenzyme A [mitochondrion] + 4 Nicotinamide adenine dinucleotide [mitochondrion] + 3 Flavin adenine dinucleotide oxidized [mitochondrion] + Trans-Hexadec-2-enoyl-CoA [mitochondrion] + Enzyme_GPR_389
   Genes: 34_AT1 or 35_AT1

134. Beta oxidation  fatty acid
   Enzyme_GPR_389_complex => 4 H+ [mitochondrion] + 4 Nicotinamide adenine dinucleotide - reduced [mitochondrion] + 4 Acetyl-CoA [mitochondrion] + 3 Flavin adenine dinucleotide reduced [mitochondrion] + Octanoyl-CoA (n-C8:0CoA) [mitochondrion] + Enzyme_GPR_389
   Genes: 34_AT1 or 35_AT1

Subsystem: Fatty acid activation